One subsystem of AGORA2 Blautia nov ERR2230136, a genome-scale metabolic model of Blautia nov ERR2230136, version 2.01: 5 reactions and 6 genes.

1. a-galactosidase (stachyose), EC 3.2.1.22
   H2O + Stachyose ⇌ D-Galactose + Raffinose  (cytosol)
   Genes: ERR2230136.contigs.RAST.CDS.1972 or ERR2230136.contigs.RAST.CDS.2992 or ERR2230136.contigs.RAST.CDS.2991 or ERR2230136.contigs.RAST.CDS.1970

2. Raffinose galactohydrolase, EC 3.2.1.22
   H2O + Raffinose → D-Galactose + Sucrose  (cytosol)
   Genes: ERR2230136.contigs.RAST.CDS.1970 or ERR2230136.contigs.RAST.CDS.2991 or ERR2230136.contigs.RAST.CDS.2992 or ERR2230136.contigs.RAST.CDS.1972

3. sucrose hydrolyzing enzyme, EC 3.2.1.26
   H2O + Sucrose → D-Fructose + D-glucose  (cytosol)
   Genes: ERR2230136.contigs.RAST.CDS.1983

4. raffinose hydrolyzing enzyme, EC 3.2.1.26
   H2O + Raffinose → D-Fructose + Melibiose  (cytosol)
   Genes: ERR2230136.contigs.RAST.CDS.2361

5. a-galactosidase (melibiose), EC 3.2.1.22
   H2O + Melibiose → D-Galactose + D-glucose  (cytosol)
   Genes: ERR2230136.contigs.RAST.CDS.2992 or ERR2230136.contigs.RAST.CDS.1972 or ERR2230136.contigs.RAST.CDS.1970 or ERR2230136.contigs.RAST.CDS.2991

Subsystem: Plant polysaccharide degradation